Propanoate metabolism in an organism or community that the file does not name
Subsystem of allOutput (diCenzo-GC/S_meliloti_pSymA_swapping), a genome-scale metabolic model of an organism or community that the file does not name. It holds 6 reactions and 8 genes.
The model file names no subsystems; reactions are grouped by the subsystem or pathway that their identifiers have in BiGG, VMH, KEGG or MetaCyc, so a group may be only a fragment of its pathway.

1. Propinol adenylate:CoA ligase (AMP-forming) (rxn00675_c0), EC 6.2.1.1, 6.2.1.17
   CoA + Propionyladenylate → AMP + Propionyl-CoA  (cytosol)
   Genes: Annotated_BL225C.CDS.10228 or Annotated_BL225C.CDS.10230 or Annotated_BL225C.CDS.9594

2. Propanoate:CoA ligase (ADP-forming) (rxn00669_c0), EC 6.2.1.13
   CoA + ATP + Propionate ⇌ Phosphate + ADP + Propionyl-CoA  (cytosol)
   Genes: Annotated_BL225C.CDS.10228 or Annotated_BL225C.CDS.10230 or Annotated_BL225C.CDS.9594

3. acetyl-CoA:phosphate acetyltransferase (rxn00670_c0), EC 2.3.1.-, 2.3.1.222, 2.3.1.8
   H+ + Phosphate + Propionyl-CoA ⇌ CoA + Propionyl phosphate  (cytosol)
   Genes: Annotated_BL225C.CDS.12426 or (Annotated_BL225C.CDS.11280)

4. ATP:acetate phosphotransferase (rxn00985_c0), EC 2.7.2.1, 2.7.2.15
   H+ + ATP + Propionate ⇌ ADP + Propionyl phosphate  (cytosol)
   Genes: Annotated_BL225C.CDS.12540 or (Annotated_BL225C.CDS.11281)

5. Glycerone-phosphate phospho-lyase (rxn00748_c0), EC 4.2.3.3
   Glycerone-phosphate → H+ + Phosphate + 2-Oxopropanal  (cytosol)
   Genes: Annotated_BL225C.CDS.10402

6. Propanoate:CoA ligase (AMP-forming) (rxn00986_c0), EC 6.2.1.1, 6.2.1.17
   PPi + Propionyladenylate → H+ + ATP + Propionate  (cytosol)
   Genes: Annotated_BL225C.CDS.10228 or Annotated_BL225C.CDS.10230 or Annotated_BL225C.CDS.9594

Genes: Annotated_BL225C.CDS.10228, Annotated_BL225C.CDS.10230, Annotated_BL225C.CDS.9594, Annotated_BL225C.CDS.12426, Annotated_BL225C.CDS.11280, Annotated_BL225C.CDS.10402, Annotated_BL225C.CDS.12540, Annotated_BL225C.CDS.11281